GCF_964242285.1 (pascalaldo/bigg_models_data): Pyruvate metabolism
Organism: an organism or community that the file does not name
13 reactions and 28 genes.
The model file names no subsystems; reactions are grouped by the subsystem or pathway that their identifiers have in BiGG, VMH, KEGG or MetaCyc, so a group may be only a fragment of its pathway.

- Acetate + ATP ⇌ Acetyl phosphate + ADP in the cytosol. Acetate kinase (EC 2.7.2.1, 2.7.2.15), encoded by CLOINNGCF_964242285_13160.
- Acetyl-CoA + Phosphate ⇌ Acetyl phosphate + Coenzyme A in the cytosol. Phosphotransacetylase (EC 2.3.1.8), encoded by CLOINNGCF_964242285_05975.
- L-Lactate ⇌ D-Lactate in the cytosol. Lactate racemase (EC 5.1.2.1), encoded by CLOINNGCF_964242285_04700.
- D-Lactate + Nicotinamide adenine dinucleotide ⇌ H+ + Nicotinamide adenine dinucleotide - reduced + Pyruvate in the cytosol. D-lactate dehydrogenase (EC 1.1.1.28), encoded by CLOINNGCF_964242285_00875 or CLOINNGCF_964242285_09740.
- Coenzyme A + Pyruvate → Acetyl-CoA + Formate in the cytosol. Pyruvate formate lyase (EC 2.3.1.54), encoded by CLOINNGCF_964242285_12500 or CLOINNGCF_964242285_12505 or CLOINNGCF_964242285_15560 or CLOINNGCF_964242285_22065 or (CLOINNGCF_964242285_02230 and CLOINNGCF_964242285_14905) or (CLOINNGCF_964242285_02235 and CLOINNGCF_964242285_15020) or (CLOINNGCF_964242285_12500 and CLOINNGCF_964242285_22065) or (CLOINNGCF_964242285_14900 and CLOINNGCF_964242285_15565) or (CLOINNGCF_964242285_17490 and CLOINNGCF_964242285_17495).
- Acetaldehyde + Coenzyme A + Nicotinamide adenine dinucleotide ⇌ Acetyl-CoA + H+ + Nicotinamide adenine dinucleotide - reduced in the cytosol. Acetaldehyde dehydrogenase (acetylating) (EC 1.2.1.10), encoded by CLOINNGCF_964242285_06510 or CLOINNGCF_964242285_13870.
- ATP [cytosol] + H2O [cytosol] + Sodium [cytosol] → ADP [cytosol] + H+ [cytosol] + Sodium [extracellular space] + Phosphate [cytosol]. Sodium transport out via ABC system (EC 3.6.3.15, 3.6.3.7), encoded by CLOINNGCF_964242285_19350 or (CLOINNGCF_964242285_18785 and CLOINNGCF_964242285_18790 and CLOINNGCF_964242285_18795).
- H+ + Oxaloacetate → CO2 + Pyruvate in the cytosol. Oxaloacetate decarboxylase (EC 1.1.1.38, 1.1.1.40, 4.1.1.3), encoded by CLOINNGCF_964242285_13610.
- H2O + Methylglyoxal + Nicotinamide adenine dinucleotide → 2 H+ + Nicotinamide adenine dinucleotide - reduced + Pyruvate in the cytosol. PANO, encoded by CLOINNGCF_964242285_14635.
- Acetaldehyde + H+ + Nicotinamide adenine dinucleotide - reduced ⇌ Ethanol + Nicotinamide adenine dinucleotide in the cytosol. Alcohol dehydrogenase  reverse rxn  acetaldehyde   ethanol (EC 1.1.1.1, 1.1.1.71), encoded by CLOINNGCF_964242285_06510.
- Ethanol + Nicotinamide adenine dinucleotide ⇌ Acetaldehyde + H+ + Nicotinamide adenine dinucleotide - reduced in the cytosol. Alcohol dehydrogenase (ethanol) (EC 1.1.1.1, 1.1.1.71), encoded by CLOINNGCF_964242285_13870.
- Reduced glutathione + H+ + Methylglyoxal → S-lactoyl-glutathione in the cytosol. MLG, encoded by CLOINNGCF_964242285_03570 or CLOINNGCF_964242285_05500.
- H2O + S-lactoyl-glutathione → Reduced glutathione + 2 H+ + D-Lactate in the cytosol. SLGH, encoded by CLOINNGCF_964242285_01695.

Genes: CLOINNGCF_964242285_06510, CLOINNGCF_964242285_13870, CLOINNGCF_964242285_13160, CLOINNGCF_964242285_00875, CLOINNGCF_964242285_09740, CLOINNGCF_964242285_04700, CLOINNGCF_964242285_03570, CLOINNGCF_964242285_05500, CLOINNGCF_964242285_19350, CLOINNGCF_964242285_18785, CLOINNGCF_964242285_18790, CLOINNGCF_964242285_18795, CLOINNGCF_964242285_13610, CLOINNGCF_964242285_14635, CLOINNGCF_964242285_12500, CLOINNGCF_964242285_12505, CLOINNGCF_964242285_15560, CLOINNGCF_964242285_22065, CLOINNGCF_964242285_02230, CLOINNGCF_964242285_14905, CLOINNGCF_964242285_02235, CLOINNGCF_964242285_15020, CLOINNGCF_964242285_14900, CLOINNGCF_964242285_15565, CLOINNGCF_964242285_17490, CLOINNGCF_964242285_17495, CLOINNGCF_964242285_05975, CLOINNGCF_964242285_01695